A KEGG organism pathway
Organism: Microbulbifer thermotolerans (Prokaryotes > Bacteria > other Gammaproteobacteria > Microbulbifer)
The steps and any description are KEGG's general ones. This genome's genes are matched to them by orthology.

## Reaction sequence 1
1) Acetyl-[acyl-carrier protein] + Malonyl-[acyl-carrier protein] => Acetoacetyl-[acp]. Acetyl-[acyl-carrier protein] + Malonyl-[acyl-carrier protein] <=> Acetoacetyl-[acp] + CO2 + Acyl-carrier protein (R04355, EC 2.3.1.179, 2.3.1.41). Catalysed by 3-oxoacyl-[acyl-carrier-protein] synthase I: A3224_02635; 3-oxoacyl-[acyl-carrier-protein] synthase II: A3224_07780.
2) Acetoacetyl-[acp] => (3R)-3-Hydroxybutanoyl-[acyl-carrier protein]. (3R)-3-Hydroxybutanoyl-[acyl-carrier protein] + NADP+ <=> Acetoacetyl-[acp] + NADPH + H+ (R04533, EC 1.1.1.100). Catalysed by 3-oxoacyl-[acyl-carrier protein] reductase: A3224_00410, fabG (A3224_07770), A3224_10090, fabG (A3224_10975).
3) (3R)-3-Hydroxybutanoyl-[acyl-carrier protein] => But-2-enoyl-[acyl-carrier protein]. (3R)-3-Hydroxybutanoyl-[acyl-carrier protein] <=> But-2-enoyl-[acyl-carrier protein] + H2O (R04428, EC 4.2.1.59). Catalysed by 3-hydroxyacyl-[acyl-carrier protein] dehydratase / trans-2-decenoyl-[acyl-carrier protein] isomerase: A3224_02640; 3-hydroxyacyl-[acyl-carrier-protein] dehydratase: A3224_06185.
4) But-2-enoyl-[acyl-carrier protein] => Butyryl-[acp]. Butyryl-[acp] + NAD+ <=> But-2-enoyl-[acyl-carrier protein] + NADH + H+ (R04429, EC 1.3.1.9). Catalysed by enoyl-[acyl-carrier protein] reductase / trans-2-enoyl-CoA reductase (NAD+): A3224_12250.
5) Butyryl-[acp] + Malonyl-[acyl-carrier protein] => 3-Oxohexanoyl-[acp]. Butyryl-[acp] + Malonyl-[acyl-carrier protein] <=> 3-Oxohexanoyl-[acp] + CO2 + Acyl-carrier protein (R04952, EC 2.3.1.179, 2.3.1.41). Catalysed by 3-oxoacyl-[acyl-carrier-protein] synthase I: A3224_02635; 3-oxoacyl-[acyl-carrier-protein] synthase II: A3224_07780.
6) 3-Oxohexanoyl-[acp] => (3R)-3-Hydroxyhexanoyl-[acyl-carrier protein]. (3R)-3-Hydroxyhexanoyl-[acyl-carrier protein] + NADP+ <=> 3-Oxohexanoyl-[acp] + NADPH + H+ (R04953, EC 1.1.1.100). Catalysed by 3-oxoacyl-[acyl-carrier protein] reductase: A3224_00410, fabG, A3224_10090.
7) (3R)-3-Hydroxyhexanoyl-[acyl-carrier protein] => trans-Hex-2-enoyl-[acp]. (3R)-3-Hydroxyhexanoyl-[acyl-carrier protein] <=> trans-Hex-2-enoyl-[acp] + H2O (R04954, EC 4.2.1.59). Catalysed by 3-hydroxyacyl-[acyl-carrier protein] dehydratase / trans-2-decenoyl-[acyl-carrier protein] isomerase: A3224_02640; 3-hydroxyacyl-[acyl-carrier-protein] dehydratase: A3224_06185.
8) trans-Hex-2-enoyl-[acp] => Hexanoyl-[acp]. Hexanoyl-[acp] + NAD+ <=> trans-Hex-2-enoyl-[acp] + NADH + H+ (R04955, EC 1.3.1.9). Catalysed by enoyl-[acyl-carrier protein] reductase / trans-2-enoyl-CoA reductase (NAD+): A3224_12250.
9) Hexanoyl-[acp] + Malonyl-[acyl-carrier protein] => 3-Oxooctanoyl-[acp]. Hexanoyl-[acp] + Malonyl-[acyl-carrier protein] <=> 3-Oxooctanoyl-[acp] + CO2 + Acyl-carrier protein (R04957, EC 2.3.1.179, 2.3.1.41). Catalysed by 3-oxoacyl-[acyl-carrier-protein] synthase I: A3224_02635; 3-oxoacyl-[acyl-carrier-protein] synthase II: A3224_07780.
10) 3-Oxooctanoyl-[acp] => (3R)-3-Hydroxyoctanoyl-[acyl-carrier protein]. (3R)-3-Hydroxyoctanoyl-[acyl-carrier protein] + NADP+ <=> 3-Oxooctanoyl-[acp] + NADPH + H+ (R04536, EC 1.1.1.100). Catalysed by 3-oxoacyl-[acyl-carrier protein] reductase: A3224_00410, fabG, A3224_10090.
11) (3R)-3-Hydroxyoctanoyl-[acyl-carrier protein] => trans-Oct-2-enoyl-[acp]. (3R)-3-Hydroxyoctanoyl-[acyl-carrier protein] <=> trans-Oct-2-enoyl-[acp] + H2O (R04537, EC 4.2.1.59). Catalysed by 3-hydroxyacyl-[acyl-carrier protein] dehydratase / trans-2-decenoyl-[acyl-carrier protein] isomerase: A3224_02640; 3-hydroxyacyl-[acyl-carrier-protein] dehydratase: A3224_06185.
12) trans-Oct-2-enoyl-[acp] => Octanoyl-[acp]. Octanoyl-[acp] + NAD+ <=> trans-Oct-2-enoyl-[acp] + NADH + H+ (R04958, EC 1.3.1.9). Catalysed by enoyl-[acyl-carrier protein] reductase / trans-2-enoyl-CoA reductase (NAD+): A3224_12250.
13) Octanoyl-[acp] + Malonyl-[acyl-carrier protein] => 3-Oxodecanoyl-[acp]. Octanoyl-[acp] + Malonyl-[acyl-carrier protein] <=> 3-Oxodecanoyl-[acp] + CO2 + Acyl-carrier protein (R04960, EC 2.3.1.179, 2.3.1.41). Catalysed by 3-oxoacyl-[acyl-carrier-protein] synthase I: A3224_02635; 3-oxoacyl-[acyl-carrier-protein] synthase II: A3224_07780.
14) 3-Oxodecanoyl-[acp] => (3R)-3-Hydroxydecanoyl-[acyl-carrier protein]. (3R)-3-Hydroxydecanoyl-[acyl-carrier protein] + NADP+ <=> 3-Oxodecanoyl-[acp] + NADPH (R04534, EC 1.1.1.100). Catalysed by 3-oxoacyl-[acyl-carrier protein] reductase: A3224_00410, fabG, A3224_10090.
15) (3R)-3-Hydroxydecanoyl-[acyl-carrier protein] => trans-Dec-2-enoyl-[acp]. (3R)-3-Hydroxydecanoyl-[acyl-carrier protein] <=> trans-Dec-2-enoyl-[acp] + H2O (R04535, EC 4.2.1.59). Catalysed by 3-hydroxyacyl-[acyl-carrier protein] dehydratase / trans-2-decenoyl-[acyl-carrier protein] isomerase: A3224_02640; 3-hydroxyacyl-[acyl-carrier-protein] dehydratase: A3224_06185.
16) trans-Dec-2-enoyl-[acp] => Decanoyl-[acp]. Decanoyl-[acp] + NAD+ <=> trans-Dec-2-enoyl-[acp] + NADH + H+ (R04961, EC 1.3.1.9). Catalysed by enoyl-[acyl-carrier protein] reductase / trans-2-enoyl-CoA reductase (NAD+): A3224_12250.
17) Decanoyl-[acp] + Malonyl-[acyl-carrier protein] => 3-Oxododecanoyl-[acp]. Decanoyl-[acp] + Malonyl-[acyl-carrier protein] <=> 3-Oxododecanoyl-[acp] + CO2 + Acyl-carrier protein (R04963, EC 2.3.1.179, 2.3.1.41). Catalysed by 3-oxoacyl-[acyl-carrier-protein] synthase I: A3224_02635; 3-oxoacyl-[acyl-carrier-protein] synthase II: A3224_07780.
18) 3-Oxododecanoyl-[acp] => (3R)-3-Hydroxydodecanoyl-[acyl-carrier protein]. (3R)-3-Hydroxydodecanoyl-[acyl-carrier protein] + NADP+ <=> 3-Oxododecanoyl-[acp] + NADPH + H+ (R04964, EC 1.1.1.100). Catalysed by 3-oxoacyl-[acyl-carrier protein] reductase: A3224_00410, fabG, A3224_10090.
19) (3R)-3-Hydroxydodecanoyl-[acyl-carrier protein] => trans-Dodec-2-enoyl-[acp]. (3R)-3-Hydroxydodecanoyl-[acyl-carrier protein] <=> trans-Dodec-2-enoyl-[acp] + H2O (R04965, EC 4.2.1.59). Catalysed by 3-hydroxyacyl-[acyl-carrier protein] dehydratase / trans-2-decenoyl-[acyl-carrier protein] isomerase: A3224_02640; 3-hydroxyacyl-[acyl-carrier-protein] dehydratase: A3224_06185.
20) trans-Dodec-2-enoyl-[acp] => Dodecanoyl-[acyl-carrier protein]. Dodecanoyl-[acyl-carrier protein] + NAD+ <=> trans-Dodec-2-enoyl-[acp] + NADH + H+ (R04724, EC 1.3.1.9). Catalysed by enoyl-[acyl-carrier protein] reductase / trans-2-enoyl-CoA reductase (NAD+): A3224_12250.
21) Dodecanoyl-[acyl-carrier protein] + Malonyl-[acyl-carrier protein] => 3-Oxotetradecanoyl-[acp]. Dodecanoyl-[acyl-carrier protein] + Malonyl-[acyl-carrier protein] <=> 3-Oxotetradecanoyl-[acp] + CO2 + Acyl-carrier protein (R04726, EC 2.3.1.179, 2.3.1.41). Catalysed by 3-oxoacyl-[acyl-carrier-protein] synthase I: A3224_02635; 3-oxoacyl-[acyl-carrier-protein] synthase II: A3224_07780.
22) 3-Oxotetradecanoyl-[acp] => (3R)-3-Hydroxytetradecanoyl-[acyl-carrier protein]. (3R)-3-Hydroxytetradecanoyl-[acyl-carrier protein] + NADP+ <=> 3-Oxotetradecanoyl-[acp] + NADPH + H+ (R04566, EC 1.1.1.100). Catalysed by 3-oxoacyl-[acyl-carrier protein] reductase: A3224_00410, fabG, A3224_10090.
23) (3R)-3-Hydroxytetradecanoyl-[acyl-carrier protein] => trans-Tetradec-2-enoyl-[acp]. (3R)-3-Hydroxytetradecanoyl-[acyl-carrier protein] <=> trans-Tetradec-2-enoyl-[acp] + H2O (R04568, EC 4.2.1.59). Catalysed by 3-hydroxyacyl-[acyl-carrier protein] dehydratase / trans-2-decenoyl-[acyl-carrier protein] isomerase: A3224_02640; 3-hydroxyacyl-[acyl-carrier-protein] dehydratase: A3224_06185.
24) trans-Tetradec-2-enoyl-[acp] => Tetradecanoyl-[acp]. Tetradecanoyl-[acp] + NAD+ <=> trans-Tetradec-2-enoyl-[acp] + NADH + H+ (R04966, EC 1.3.1.9). Catalysed by enoyl-[acyl-carrier protein] reductase / trans-2-enoyl-CoA reductase (NAD+): A3224_12250.
25) Tetradecanoyl-[acp] + Malonyl-[acyl-carrier protein] => 3-Oxohexadecanoyl-[acp]. Tetradecanoyl-[acp] + Malonyl-[acyl-carrier protein] <=> 3-Oxohexadecanoyl-[acp] + CO2 + Acyl-carrier protein (R04968, EC 2.3.1.179, 2.3.1.41). Catalysed by 3-oxoacyl-[acyl-carrier-protein] synthase I: A3224_02635; 3-oxoacyl-[acyl-carrier-protein] synthase II: A3224_07780.
26) 3-Oxohexadecanoyl-[acp] => (3R)-3-Hydroxypalmitoyl-[acyl-carrier protein]. (3R)-3-Hydroxypalmitoyl-[acyl-carrier protein] + NADP+ <=> 3-Oxohexadecanoyl-[acp] + NADPH + H+ (R04543, EC 1.1.1.100). Catalysed by 3-oxoacyl-[acyl-carrier protein] reductase: A3224_00410, fabG, A3224_10090.
27) (3R)-3-Hydroxypalmitoyl-[acyl-carrier protein] => trans-Hexadec-2-enoyl-[acp]. (3R)-3-Hydroxypalmitoyl-[acyl-carrier protein] <=> trans-Hexadec-2-enoyl-[acp] + H2O (R04544, EC 4.2.1.59). Catalysed by 3-hydroxyacyl-[acyl-carrier protein] dehydratase / trans-2-decenoyl-[acyl-carrier protein] isomerase: A3224_02640; 3-hydroxyacyl-[acyl-carrier-protein] dehydratase: A3224_06185.
28) trans-Hexadec-2-enoyl-[acp] => Hexadecanoyl-[acp]. Hexadecanoyl-[acp] + NAD+ <=> trans-Hexadec-2-enoyl-[acp] + NADH + H+ (R04969, EC 1.3.1.9). Catalysed by enoyl-[acyl-carrier protein] reductase / trans-2-enoyl-CoA reductase (NAD+): A3224_12250.

## Reaction sequence 2 (genes listed for only part of it)
1) Palmitoyl-CoA => trans-Hexadec-2-enoyl-CoA. Palmitoyl-CoA + FAD <=> trans-Hexadec-2-enoyl-CoA + FADH2 (R01279, EC 1.3.8.7, 1.3.8.8, 1.3.99.-). Catalysed by acyl-CoA dehydrogenase: A3224_10420; long-chain-acyl-CoA dehydrogenase: A3224_14195; acyl-CoA dehydrogenase: fadE (A3224_07915).
2) trans-Hexadec-2-enoyl-CoA <=> (S)-3-Hydroxyhexadecanoyl-CoA. (S)-3-Hydroxyhexadecanoyl-CoA <=> trans-Hexadec-2-enoyl-CoA + H2O (R04738, EC 4.2.1.17). Catalysed by 3-hydroxyacyl-CoA dehydrogenase / enoyl-CoA hydratase / 3-hydroxybutyryl-CoA epimerase / enoyl-CoA isomerase: fadB (A3224_09215).
3) (S)-3-Hydroxyhexadecanoyl-CoA <=> 3-Oxopalmitoyl-CoA. (S)-3-Hydroxyhexadecanoyl-CoA + NAD+ <=> 3-Oxopalmitoyl-CoA + NADH + H+ (R04737, EC 1.1.1.35). Catalysed by 3-hydroxyacyl-CoA dehydrogenase / enoyl-CoA hydratase / 3-hydroxybutyryl-CoA epimerase / enoyl-CoA isomerase: fadB.
4) 3-Oxopalmitoyl-CoA <=> Tetradecanoyl-CoA + Acetyl-CoA. Tetradecanoyl-CoA + Acetyl-CoA <=> CoA + 3-Oxopalmitoyl-CoA (R03991, EC 2.3.1.16). Catalysed by acetyl-CoA acyltransferase: fadA (A3224_09210).
5) Tetradecanoyl-CoA => trans-Tetradec-2-enoyl-CoA. Tetradecanoyl-CoA + FAD <=> trans-Tetradec-2-enoyl-CoA + FADH2 (R03990, EC 1.3.8.7, 1.3.8.8, 1.3.99.-). Catalysed by acyl-CoA dehydrogenase: A3224_10420; long-chain-acyl-CoA dehydrogenase: A3224_14195; acyl-CoA dehydrogenase: fadE.
6) trans-Tetradec-2-enoyl-CoA <=> (S)-3-Hydroxytetradecanoyl-CoA. (S)-3-Hydroxytetradecanoyl-CoA <=> trans-Tetradec-2-enoyl-CoA + H2O (R04740, EC 4.2.1.17). Catalysed by 3-hydroxyacyl-CoA dehydrogenase / enoyl-CoA hydratase / 3-hydroxybutyryl-CoA epimerase / enoyl-CoA isomerase: fadB.
7) (S)-3-Hydroxytetradecanoyl-CoA <=> 3-Oxotetradecanoyl-CoA. (S)-3-Hydroxytetradecanoyl-CoA + NAD+ <=> 3-Oxotetradecanoyl-CoA + NADH (R04739, EC 1.1.1.35). Catalysed by 3-hydroxyacyl-CoA dehydrogenase / enoyl-CoA hydratase / 3-hydroxybutyryl-CoA epimerase / enoyl-CoA isomerase: fadB.
8) 3-Oxotetradecanoyl-CoA <=> Lauroyl-CoA + Acetyl-CoA. Lauroyl-CoA + Acetyl-CoA <=> CoA + 3-Oxotetradecanoyl-CoA (R03858, EC 2.3.1.16). Catalysed by acetyl-CoA acyltransferase: fadA.
9) Lauroyl-CoA => 2-trans-Dodecenoyl-CoA. Lauroyl-CoA + FAD <=> 2-trans-Dodecenoyl-CoA + FADH2 (R03857, EC 1.3.8.7, 1.3.8.8, 1.3.99.-). Catalysed by acyl-CoA dehydrogenase: A3224_10420; long-chain-acyl-CoA dehydrogenase: A3224_14195; acyl-CoA dehydrogenase: fadE.
10) 2-trans-Dodecenoyl-CoA <=> (S)-3-Hydroxydodecanoyl-CoA. (S)-3-Hydroxydodecanoyl-CoA <=> 2-trans-Dodecenoyl-CoA + H2O (R04170, EC 4.2.1.17). Catalysed by 3-hydroxyacyl-CoA dehydrogenase / enoyl-CoA hydratase / 3-hydroxybutyryl-CoA epimerase / enoyl-CoA isomerase: fadB.
11) (S)-3-Hydroxydodecanoyl-CoA <=> 3-Oxododecanoyl-CoA. (S)-3-Hydroxydodecanoyl-CoA + NAD+ <=> 3-Oxododecanoyl-CoA + NADH + H+ (R04741, EC 1.1.1.35). Catalysed by 3-hydroxyacyl-CoA dehydrogenase / enoyl-CoA hydratase / 3-hydroxybutyryl-CoA epimerase / enoyl-CoA isomerase: fadB.
12) 3-Oxododecanoyl-CoA <=> Decanoyl-CoA + Acetyl-CoA. Decanoyl-CoA + Acetyl-CoA <=> CoA + 3-Oxododecanoyl-CoA (R04742, EC 2.3.1.16). Catalysed by acetyl-CoA acyltransferase: fadA.
13) Decanoyl-CoA => trans-Dec-2-enoyl-CoA. Decanoyl-CoA + FAD <=> trans-Dec-2-enoyl-CoA + FADH2 (R04754, EC 1.3.8.7, 1.3.8.8, 1.3.99.-). Catalysed by acyl-CoA dehydrogenase: A3224_10420; long-chain-acyl-CoA dehydrogenase: A3224_14195; acyl-CoA dehydrogenase: fadE.
14) trans-Dec-2-enoyl-CoA <=> (S)-Hydroxydecanoyl-CoA. (S)-Hydroxydecanoyl-CoA <=> trans-Dec-2-enoyl-CoA + H2O (R04744, EC 4.2.1.17). Catalysed by 3-hydroxyacyl-CoA dehydrogenase / enoyl-CoA hydratase / 3-hydroxybutyryl-CoA epimerase / enoyl-CoA isomerase: fadB.
15) (S)-Hydroxydecanoyl-CoA <=> 3-Oxodecanoyl-CoA. Reaction R04743. No gene is listed for this step.
16) 3-Oxodecanoyl-CoA <=> Octanoyl-CoA + Acetyl-CoA. Octanoyl-CoA + Acetyl-CoA <=> CoA + 3-Oxodecanoyl-CoA (R03778, EC 2.3.1.16). Catalysed by acetyl-CoA acyltransferase: fadA.
17) Octanoyl-CoA => trans-Oct-2-enoyl-CoA. Octanoyl-CoA + FAD <=> trans-Oct-2-enoyl-CoA + FADH2 (R03777, EC 1.3.8.7, 1.3.8.8, 1.3.99.-). Catalysed by acyl-CoA dehydrogenase: A3224_10420; long-chain-acyl-CoA dehydrogenase: A3224_14195; acyl-CoA dehydrogenase: fadE.
18) trans-Oct-2-enoyl-CoA <=> (S)-3-Hydroxyoctanoyl-CoA. (S)-3-Hydroxyoctanoyl-CoA <=> trans-Oct-2-enoyl-CoA + H2O (R04746, EC 4.2.1.17). Catalysed by 3-hydroxyacyl-CoA dehydrogenase / enoyl-CoA hydratase / 3-hydroxybutyryl-CoA epimerase / enoyl-CoA isomerase: fadB.
19) (S)-3-Hydroxyoctanoyl-CoA <=> 3-Oxooctanoyl-CoA. (S)-3-Hydroxyoctanoyl-CoA + NAD+ <=> 3-Oxooctanoyl-CoA + NADH + H+ (R04745, EC 1.1.1.35). Catalysed by 3-hydroxyacyl-CoA dehydrogenase / enoyl-CoA hydratase / 3-hydroxybutyryl-CoA epimerase / enoyl-CoA isomerase: fadB.
20) 3-Oxooctanoyl-CoA <=> Hexanoyl-CoA + Acetyl-CoA. Hexanoyl-CoA + Acetyl-CoA <=> CoA + 3-Oxooctanoyl-CoA (R04747, EC 2.3.1.16). Catalysed by acetyl-CoA acyltransferase: fadA.
21) Hexanoyl-CoA => trans-Hex-2-enoyl-CoA. Hexanoyl-CoA + FAD <=> trans-Hex-2-enoyl-CoA + FADH2 (R04751, EC 1.3.8.7, 1.3.8.8, 1.3.99.-). Catalysed by acyl-CoA dehydrogenase: A3224_10420; long-chain-acyl-CoA dehydrogenase: A3224_14195; acyl-CoA dehydrogenase: fadE.
22) trans-Hex-2-enoyl-CoA <=> (S)-Hydroxyhexanoyl-CoA. (S)-Hydroxyhexanoyl-CoA <=> trans-Hex-2-enoyl-CoA + H2O (R04749, EC 4.2.1.17). Catalysed by 3-hydroxyacyl-CoA dehydrogenase / enoyl-CoA hydratase / 3-hydroxybutyryl-CoA epimerase / enoyl-CoA isomerase: fadB.
23) (S)-Hydroxyhexanoyl-CoA <=> 3-Oxohexanoyl-CoA. (S)-Hydroxyhexanoyl-CoA + NAD+ <=> 3-Oxohexanoyl-CoA + NADH + H+ (R04748, EC 1.1.1.35). Catalysed by 3-hydroxyacyl-CoA dehydrogenase / enoyl-CoA hydratase / 3-hydroxybutyryl-CoA epimerase / enoyl-CoA isomerase: fadB.
24) 3-Oxohexanoyl-CoA <=> Butanoyl-CoA + Acetyl-CoA. Acetyl-CoA + Butanoyl-CoA <=> CoA + 3-Oxohexanoyl-CoA (R01177, EC 2.3.1.16, 2.3.1.9). Catalysed by acetyl-CoA C-acetyltransferase: A3224_05150; acetyl-CoA acyltransferase: fadA.
25) Butanoyl-CoA <=> Crotonoyl-CoA. Butanoyl-CoA + FAD <=> FADH2 + Crotonoyl-CoA (R01175, EC 1.3.8.7, 1.3.99.-). Catalysed by acyl-CoA dehydrogenase: A3224_10420; acyl-CoA dehydrogenase: fadE.
26) Crotonoyl-CoA <=> (S)-3-Hydroxybutanoyl-CoA. (S)-3-Hydroxybutanoyl-CoA <=> Crotonoyl-CoA + H2O (R03026, EC 4.2.1.17). Catalysed by 3-hydroxyacyl-CoA dehydrogenase / enoyl-CoA hydratase / 3-hydroxybutyryl-CoA epimerase / enoyl-CoA isomerase: fadB.
27) (S)-3-Hydroxybutanoyl-CoA <=> Acetoacetyl-CoA. (S)-3-Hydroxybutanoyl-CoA + NAD+ <=> Acetoacetyl-CoA + NADH + H+ (R01975, EC 1.1.1.35). Catalysed by 3-hydroxyacyl-CoA dehydrogenase / enoyl-CoA hydratase / 3-hydroxybutyryl-CoA epimerase / enoyl-CoA isomerase: fadB.
28) Acetoacetyl-CoA <=> Acetyl-CoA. 2 Acetyl-CoA <=> CoA + Acetoacetyl-CoA (R00238, EC 2.3.1.16, 2.3.1.9). Catalysed by acetyl-CoA C-acetyltransferase: A3224_05150; acetyl-CoA acyltransferase: fadA.

## Reaction sequence 3 (genes listed for only part of it)
1) Acetyl-CoA => Malonyl-CoA. ATP + Acetyl-CoA + HCO3- <=> ADP + Orthophosphate + Malonyl-CoA (R00742, EC 6.4.1.2). Catalysed by acetyl-CoA carboxylase, biotin carboxylase subunit: A3224_02150; acetyl-CoA carboxylase carboxyl transferase subunit alpha: A3224_10615; acetyl-CoA carboxylase carboxyl transferase subunit beta: A3224_05710; acetyl-CoA carboxylase biotin carboxyl carrier protein: A3224_02155.
2) Malonyl-CoA => Malonyl-[acyl-carrier protein]. Malonyl-CoA + Acyl-carrier protein <=> CoA + Malonyl-[acyl-carrier protein] (R01626, EC 2.3.1.39). Catalysed by [acyl-carrier-protein] S-malonyltransferase: A3224_07765.
3) From the substrate of step 1: Acetyl-CoA => Acetyl-[acyl-carrier protein]. Reaction R01624. No gene is listed for this step.
4) Acetyl-[acyl-carrier protein] + Malonyl-[acyl-carrier protein] => Acetoacetyl-[acp]. Reaction R04355 (A3224_02635, A3224_07780), as in step 1 of reaction sequence 1.
Alternative to steps 3-4: Acetyl-CoA + Malonyl-[acyl-carrier protein] => Acetoacetyl-[acp]. Acetyl-CoA + Malonyl-[acyl-carrier protein] <=> Acetoacetyl-[acp] + CoA + CO2 (R10707, EC 2.3.1.180). Catalysed by acetoacetyl-[acyl-carrier protein] synthase: A3224_09225.

## Further reactions
Hexadecanoic acid => Palmitoyl-CoA. ATP + Hexadecanoic acid + CoA <=> AMP + Palmitoyl-CoA + Diphosphate (R01280, EC 6.2.1.3). Catalysed by long-chain-fatty-acid---CoA ligase: A3224_09365.
Hexadecanoyl-[acp] => 3-Oxostearoyl-[acp]. Hexadecanoyl-[acp] + Malonyl-[acyl-carrier protein] <=> 3-Oxostearoyl-[acp] + Acyl-carrier protein + CO2 (R07762, EC 2.3.1.179, 2.3.1.41). Catalysed by 3-oxoacyl-[acyl-carrier-protein] synthase I: A3224_02635; 3-oxoacyl-[acyl-carrier-protein] synthase II: A3224_07780.
3-Oxostearoyl-[acp] => (3R)-3-Hydroxyoctadecanoyl-[acyl-carrier protein]. 3-Oxostearoyl-[acp] + NADPH + H+ <=> (3R)-3-Hydroxyoctadecanoyl-[acyl-carrier protein] + NADP+ (R07763, EC 1.1.1.100). Catalysed by 3-oxoacyl-[acyl-carrier protein] reductase: A3224_00410, fabG, A3224_10090.
(3R)-3-Hydroxyoctadecanoyl-[acyl-carrier protein] => (2E)-Octadecenoyl-[acp]. (3R)-3-Hydroxyoctadecanoyl-[acyl-carrier protein] <=> (2E)-Octadecenoyl-[acp] + H2O (R07764, EC 2.3.1.-, 4.2.1.-). Catalysed by 3-hydroxyacyl-[acyl-carrier-protein] dehydratase: A3224_06185.
Links Stearoyl-CoA and Oleoyl-CoA. Stearoyl-CoA + 2 Ferrocytochrome b5 + Oxygen + 2 H+ <=> Oleoyl-CoA + 2 Ferricytochrome b5 + 2 H2O (R02222, EC 1.14.19.1). Catalysed by stearoyl-CoA desaturase (Delta-9 desaturase): A3224_11465.

This pathway is Fatty acid metabolism - Microbulbifer thermotolerans.
KEGG pathway mthd01212
Class: Pathway map

## Modules complete in this genome
beta-Oxidation, acyl-CoA synthesis (M00086)
Fatty acid biosynthesis, initiation (M00082)
Fatty acid biosynthesis, elongation (M00083)
beta-Oxidation (M00087)

## Related pathways
Citrate cycle (TCA cycle)
